Listeria_monocytogenes_serotype_7_SLCC_2482 (opencobra/cobratoolbox), a genome-scale metabolic model of Listeria monocytogenes serotype 7: subsystems with one or two reactions

Benzoate degradation
- 2-Hydroxymuconate <=> 4-Oxalocrotonate in the cytosol. 4-oxalocrotonate tautomerase, encoded by 863767.5.peg.2576.

beta-Alanine metabolism
- H+ + L-aspartate(1-) => CO2 + beta-alanine in the cytosol. aspartate 1-decarboxylase (EC 4.1.1.11, 4.1.1.15), encoded by 863767.5.peg.1965.

Biotin metabolism
- Diphosphate + Biotinyl-5'-AMP => H+ + ATP + Biotin in the cytosol. biotin-[acetyl-CoA-carboxylase] ligase, irreversible, encoded by 863767.5.peg.1969.
- ATP + Holocarboxylase (biotin covalent bound to Lys residue of apoC) + Bicarbonate => H+ + phosphate + Carboxybiotin-carboxyl-carrier protein + ADP in the cytosol. biotin-carboxyl-carrier-protein:carbon-dioxide ligase (ADP-forming), encoded by 863767.5.peg.1413 and 863767.5.peg.1414 and 863767.5.peg.1969 and 863767.5.peg.1969.

Aminobenzoate degradation
- H2O + Benzamide => Ammonium + benzoate in the cytosol. Acylamide aminohydrolase, encoded by 863767.5.peg.289.

Oxidative phosphorylation
- 4 H+ [cytosol] + 0.5 O2 [cytosol] + Menaquinol 8 [cytosol] => H2O [cytosol] + 4 H+ [extracellular space] + Menaquinone 8 [cytosol]. Cytochrome oxidase, proton pump (Menaquinol), no gene assigned.
- H2O + Diphosphate => H+ + 2 phosphate in the cytosol. inorganic diphosphatase (EC 3.6.1.1), encoded by 863767.5.peg.1506.

N-glycan synthesis
- Isopentenyl diphosphate + Farnesyl diphosphate => Diphosphate + trans,trans,cis-Geranylgeranyl diphosphate in the cytosol. farnesyltranstransferase (trans,trans,cis-geranylgeranyl diphosphate-generating) (EC 2.5.1.-), encoded by 863767.5.peg.1371.

Lipopolysaccharide biosynthesis
- phosphate + Sucrose <=> D-Fructose + D-Glucose 1-phosphate in the cytosol. Glucosyltransferase IV, reversible, encoded by 863767.5.peg.260.
- H+ + NADPH + dTDP-4-dehydro-6-deoxy-L-mannose(2-) <=> NADP+ + dTDP-L-rhamnose in the cytosol. dTDP-4-dehydrorhamnose reductase, reversible, encoded by 863767.5.peg.1136.

tRNA Charging
- H+ + NADPH + L-Glutamyl-tRNA(Glu) => NADP+ + L-Glutamate 1-semialdehyde + tRNA (Glu) in the cytosol. glutamyl-tRNA reductase (EC 1.2.1.70), encoded by 863767.5.peg.1619.
- ATP + L-glutamate(1-) + tRNA (Glu) => AMP + Diphosphate + L-Glutamyl-tRNA(Glu) in the cytosol. Glutamyl-tRNA synthetase (EC 6.1.1, 6.1.1.17, 6.1.1.24), encoded by 863767.5.peg.239.

Tetrahydrobiopterin metabolism
- H2O + GTP => H+ + 7,8-dihydroneopterin 3'-triphosphate(4-) + Formate in the cytosol. GTP cyclohydrolase I (EC 3.5.4.16), encoded by 863767.5.peg.1998.

Miscellaneous
- H2O + CO2 <=> H+ + Bicarbonate in the cytosol. carboxylic acid dissociation, no gene assigned.

Biosynthesis of siderophore group nonribosomal peptides
- H2O + Isochorismate => pyruvate + 2,3-Dihydro-2,3-dihydroxybenzoate in the cytosol. isochorismatase (EC 3.3.2.1), encoded by 863767.5.peg.636.

Lipoate metabolism
- ATP + Lipoate <=> Diphosphate + lipoyl-AMP(1-) in the cytosol. RE1944 (EC 2.7.7.63, 6.3.1.20), encoded by 863767.5.peg.813 or 863767.5.peg.981.

Naphthalene degradation
- Succinyl-CoA + Naphthyl-2-methyl-succinic acid <=> Succinate + Naphthyl-2-methyl-succinyl-CoA in the cytosol. Acetyl-CoA:acetoacetyl-CoA transferase, alpha subunit (EC 2.8.3.8), encoded by 863767.5.peg.2238.

Plant polysaccharide degradation
- H2O + Sucrose => D-glucose + D-Fructose in the cytosol. sucrose hydrolyzing enzyme (EC 2.4.1.10, 2.4.1.4, 2.4.1.9), encoded by 863767.5.peg.186.

Others
- H2O + Oxidized thioredoxin + Peptide-L-methionine <=> Reduced thioredoxin + Peptide-L-methionine (R)-S-oxide in the cytosol. Peptide-methionine thioredoxin-disulfide S-oxidoreductase, encoded by 863767.5.peg.1925.

Sulfur metabolism
- H+ + NADPH + Oxidized thioredoxin <=> NADP+ + Reduced thioredoxin in the cytosol. Thioredoxin reductase (EC 1.8.1.9), encoded by 863767.5.peg.2028 or 863767.5.peg.2488 or 863767.5.peg.2399.